Terpenoid backbone biosynthesis in an organism or community that the file does not name
Subsystem of new_model_v2 (LewisLabUCSD/celegans_reconciliation), a genome-scale metabolic model of an organism or community that the file does not name. It holds 22 reactions and 18 genes.

reaction | equation | compartment | EC | gene rule | PMID
RC02082: (R)-Mevalonate:NADP+ oxidoreductase (CoA acylating) | 2 H+ + 2 NADPH + Hydroxymethylglutaryl-CoA <-> 2 NADP+ + CoA + (R)-mevalonate | cytosol | - | F08F8.2 | -
RC02245: ATP:(R)-mevalonate 5-phosphotransferase | ATP + (R)-mevalonate -> ADP + H+ + (R)-5-Phosphomevalonate | cytosol | - | Y42G9A.4 | -
RC03245: ATP:(R)-5-phosphomevalonate phosphotransferase | ATP + (R)-5-Phosphomevalonate -> ADP + (R)-5-Diphosphomevalonate | cytosol | - | F32D8.13 | -
RC01121: ATP:(R)-5-diphosphomevalonate carboxy-lyase | ATP + (R)-5-Diphosphomevalonate -> ADP + Phosphate + CO2 + Isopentenyl diphosphate | cytosol | - | Y48B6A.13 | -
RC01123: Isopentenyl-diphosphate delta3-delta2-isomerase | Isopentenyl diphosphate <-> Dimethylallyl diphosphate | cytosol | - | K06H7.9 | -
RC01658: Dimethylallyl-diphosphate:isopentenyl-diphosphate dimethylallyltranstransferase | Isopentenyl diphosphate + Dimethylallyl diphosphate -> Diphosphate + Geranyl diphosphate | cytosol | - | R06C1.2 | -
RC02003: Geranyl-diphosphate:isopentenyl-diphosphate geranyltrans-transferase | Isopentenyl diphosphate + Geranyl diphosphate -> Diphosphate + Farnesyl diphosphate | cytosol | - | R06C1.2 | -
RCC0185: (2E,6E)-farnesyl-diphosphate:isopentenyl-diphosphate farnesyltranstransferase (adding 7 isopentenyl units) | 6 Isopentenyl diphosphate + Farnesyl diphosphate -> 6 Diphosphate + all-trans-Nonaprenyl diphosphate | cytosol | - | C24A11.9 | -
RC05556: (2E,6E)-farnesyl-diphosphate:isopentenyl-diphosphate cistransferase (adding 10-55 isopentenyl units) | 19 Isopentenyl diphosphate + Farnesyl diphosphate -> 19 Diphosphate + Dehydrodolichol diphosphate, n=18 | cytosol | - | T01G1.4 | -
RC02061: geranylgeranyl diphosphate synthase | Isopentenyl diphosphate + Farnesyl diphosphate -> Diphosphate + trans,trans,cis-Geranylgeranyl diphosphate | cytosol | - | C24A11.9 or R06C1.2 | -
RCC0032: geranylgeranyltransferase | trans,trans,cis-Geranylgeranyl diphosphate + Protein-cysteine <-> Diphosphate + S-geranylgeranyl protein | cytosol | - | Y48E1B.3 or (M57.2 and B0280.1) | -
RCC0033: prenyl protein peptidase; Ste24 endopeptidase (acting on geranyl-geranyl moiety) | H2O + S-geranylgeranyl protein -> Peptide + Protein C-terminal S-geranylgeranyl-L-cysteine | cytosol | - | C04F12.10 or F48F5.5 | -
DMN0010: Protein C-terminal S-farnesyl-L-cysteine methyl ester demand | Peptide + Protein C-terminal S-farnesyl-L-cysteine methyl ester -> Protein-cysteine | cytosol | - | NA | -
RC09844: farnesyl-diphosphate:protein-cysteine farnesyltransferase | Farnesyl diphosphate + Protein-cysteine -> Diphosphate + S-Farnesyl protein | cytosol | - | F23B12.6 and R02D3.5 | -
RC09845: prenyl protein peptidase; Ste24 endopeptidase (acting on farnesyl moiety) | H2O + S-Farnesyl protein -> Protein C-terminal S-farnesyl-L-cysteine + Peptide | cytosol | - | C04F12.10 or F48F5.5 | -
DMN0011: Protein C-terminal S-geranylgeranyl-L-cysteine methyl ester demand | Peptide + Protein C-terminal S-geranylgeranyl-L-cysteine methyl ester -> Protein-cysteine | cytosol | - | NA | -
DMN0051: Protein C-terminal S-farnesyl-L-cysteine  demand | Protein C-terminal S-farnesyl-L-cysteine + Peptide -> Protein-cysteine | cytosol | - | NA | -
DMN0053: Protein C-terminal S-geranylgeranyl-L-cysteine  demand | Peptide + Protein C-terminal S-geranylgeranyl-L-cysteine -> Protein-cysteine | cytosol | - | NA | -
RC04496: S-Adenosyl-L-methionine:protein-C-terminal-S-farnesyl-L-cysteine O-methyltransferase | S-Adenosyl-L-methionine + Protein C-terminal S-farnesyl-L-cysteine -> H+ + S-Adenosyl-L-homocysteine + Protein C-terminal S-farnesyl-L-cysteine methyl ester | cytosol | - | F21F3.3 or M01E11.1 | -
DMN0049: S-Farnesyl demand | S-Farnesyl protein -> Protein-cysteine | cytosol | - | NA | -
RCC0034: S-Adenosyl-L-methionine:protein-C-terminal-S-geranylgeranyl-L-cysteine O-methyltransferase | S-Adenosyl-L-methionine + Protein C-terminal S-geranylgeranyl-L-cysteine -> H+ + S-Adenosyl-L-homocysteine + Protein C-terminal S-geranylgeranyl-L-cysteine methyl ester | cytosol | - | F21F3.3 or M01E11.1 | -
DMN0050: S-geranylgeranyl demand | S-geranylgeranyl protein -> Protein-cysteine | cytosol | - | NA | -

Genes: F08F8.2, Y42G9A.4, F32D8.13, Y48B6A.13, K06H7.9, R06C1.2, C24A11.9, T01G1.4, F23B12.6, R02D3.5, Y48E1B.3, M57.2, B0280.1, C04F12.10, F48F5.5, F21F3.3, M01E11.1, NA